halo_metacycmodel_80 (Halo-GEM): 5-aminoimidazole ribonucleotide biosynthesis I
Organism: an organism that the file does not name
5 reactions and 5 genes.

reaction | equation | compartment | EC | gene rule | PMID
GLYRIBONUCSYN-RXN: phosphoribosylaminemdashglycine ligase;phosphoribosylglycinamidine synthetase;phosphoribosylglycinamide ligase | 5-phospho-beta-D-ribosylamine + ATP + glycine -> N1-(5-phospho-beta-D-ribosyl)glycinamide + ADP + H+ + phosphate | system | 6.3.4.13 | g0687 | -
GART-RXN: phosphoribosylglycinamide formyltransferase | N1-(5-phospho-beta-D-ribosyl)glycinamide + FORMYL-THF-GLU-N <-> N2-formyl-N1-(5-phospho-beta-D-ribosyl)glycinamide + H+ + H4PteGlun | system | 2.1.2.2 | g3655 | -
FGAMSYN-RXN: phosphoribosylformylglycinamidine synthase;phosphoribosylformylglycinamide synthetase;phosphoribosylformylglycinamidine synthetase | N2-formyl-N1-(5-phospho-beta-D-ribosyl)glycinamide + ATP + L-glutamine + H2O -> 2-(formamido)-N1-(5-phospho-beta-D-ribosyl)acetamidine + ADP + L-glutamate + H+ + phosphate | system | 6.3.5.3 | g1179 | -
AIRS-RXN: phosphoribosylformylglycinamidine cyclo-ligase;phosphoribosylformylglycinamide cyclo-ligase;phosphoribosylaminoimidazole synthetase | 2-(formamido)-N1-(5-phospho-beta-D-ribosyl)acetamidine + ATP -> 5-amino-1-(5-phospho-beta-D-ribosyl)imidazole + ADP + H+ + phosphate | system | 6.3.3.1 | g3656 | -
PRPPAMIDOTRANS-RXN: amidophosphoribosyltransferase;phosphoribosylpyrophosphate amidotransferase | 5-phospho-beta-D-ribosylamine + L-glutamate + diphosphate <-> L-glutamine + 5-phospho-alpha-D-ribose 1-diphosphate + H2O | system | 2.4.2.14 | g3642 | -